Ubiquinone and other terpenoid-quinone biosynthesis in Companilactobacillus farciminis KCTC 3681 = DSM 20184
Subsystem of Lactobacillus farciminis KCTC 3681 (Tjmoutinho/Lactobacillus), a genome-scale metabolic model of Companilactobacillus farciminis KCTC 3681 = DSM 20184. It holds 7 reactions and 5 genes.
The model file names no subsystems; reactions are grouped by the subsystem or pathway that their identifiers have in BiGG, VMH, KEGG or MetaCyc, so a group may be only a fragment of its pathway.

reaction | equation | compartment | EC | gene rule | PMID
L-Tyrosine:2-oxoglutarate aminotransferase | 2-Oxoglutarate + L-Tyrosine ⇌ L-Glutamate + p-hydroxyphenylpyruvate | cytosol | 2.6.1.1, 2.6.1.5, 2.6.1.57 | (936140_._3_._peg_._1063 or 936140_._3_._peg_._2184 or 936140_._3_._peg_._695 or 936140_._3_._peg_._967) or 936140_._3_._peg_._2048 | -
S-adenosyl-L-methionine:3-(all-trans-octaprenyl)benzene-1,2-diol 2-O-methyltransferase | S-Adenosyl-L-methionine + 2-Octaprenyl-6-hydroxyphenol → S-Adenosyl-homocysteine + H+ + 2-Octaprenyl-6-methoxyphenol | cytosol | 2.1.1.222 | - | -
rxn03397_c | S-Adenosyl-L-methionine + 2-Octaprenyl-6-methoxy-1,4-benzoquinone → S-Adenosyl-homocysteine + H+ + 2-Octaprenyl-3-methyl-6-methoxy-1,4-benzoquinone | cytosol | 2.1.1.201 | - | -
2-Octaprenyl-3-methyl-6-methoxy-1,4-benzoquinone ,NADPH2:oxygen oxidoreductase | NADPH + O2 + H+ + 2-Octaprenyl-3-methyl-6-methoxy-1,4-benzoquinone → H2O + NADP + 2-Octaprenyl-3-methyl-5-hydroxy-6-methoxy-1,4-benzoquinone | cytosol | 1.14.13.- | - | -
3-demethylubiquinone-9 3-o-methyltransferase | S-Adenosyl-L-methionine + 2-Octaprenyl-3-methyl-5-hydroxy-6-methoxy-1,4-benzoquinone → S-Adenosyl-homocysteine + H+ + Ubiquinone-8 | cytosol | 2.1.1.64 | - | -
all-trans-octaprenyl-diphosphate:4-hydroxybenzoate 3-octaprenyltransferase | 4-Hydroxybenzoate + Farnesylfarnesylgeraniol → PPi + H+ + 3-Octaprenyl-4-hydroxybenzoate | cytosol | 2.5.1.-, 2.5.1.39 | - | -
3-octaprenyl-4-hydroxybenzoate carboxy-lyase | H+ + 3-Octaprenyl-4-hydroxybenzoate → CO2 + 2-Octaprenylphenol | cytosol | 4.1.1.- | - | -